Phyllobacterium_sp_MAG_01_testmultiplegenomes (TheMEMOLab/SalmonMicrobialGenomeAtlas_SMGA): Alanine, aspartate and glutamate metabolism
Organism: an organism or community that the file does not name
11 reactions and 29 genes.
The model file names no subsystems; reactions are grouped by the subsystem or pathway that their identifiers have in BiGG, VMH, KEGG or MetaCyc, so a group may be only a fragment of its pathway.

reaction | equation | compartment | EC | gene rule | PMID
L Alanine NAD plus oxidoreductase deaminating | H2O + NAD+ + L-Alanine ⇌ H+ + Pyruvate + Ammonium + NADH | cytosol | 1.4.1.1 | Phyllobacterium_sp._MAG_01__testmultiplegenomes.RAST.CDS.3508 | -
aspartate racemase | L-Aspartate ⇌ D-Aspartate | cytosol | 5.1.1.13 | Phyllobacterium_sp._MAG_01__testmultiplegenomes.RAST.CDS.677 | -
Succinate semialdehyde NADP plus oxidoreductase | H2O + NADP+ + Succinic semialdehyde → 2 H+ + NADPH + Succinate | cytosol | 1.2.1.16, 1.2.1.79 | Phyllobacterium_sp._MAG_01__testmultiplegenomes.RAST.CDS.1789 | -
2 Nomega L argininosuccinate arginine lyase fumarate forming | N(omega)-(L-Arginino)succinate ⇌ Fumarate + L-Arginine | cytosol | 4.3.2.1 | Phyllobacterium_sp._MAG_01__testmultiplegenomes.RAST.CDS.209 | -
L Glutamate NADP plus oxidoreductase transaminating | 2 L-Glutamate + NADP+ ⇌ H+ + NADPH + 2-Oxoglutarate + L-Glutamine | cytosol | 1.4.1.13 | Phyllobacterium_sp._MAG_01__testmultiplegenomes.RAST.CDS.3167 and (Phyllobacterium_sp._MAG_01__testmultiplegenomes.RAST.CDS.203 or Phyllobacterium_sp._MAG_01__testmultiplegenomes.RAST.CDS.3992 or Phyllobacterium_sp._MAG_01__testmultiplegenomes.RAST.CDS.1484 or Phyllobacterium_sp._MAG_01__testmultiplegenomes.RAST.CDS.3448) | -
L Glutamate NADP plus oxidoreductase deaminating | H2O + L-Glutamate + NADP+ ⇌ H+ + Ammonium + NADPH + 2-Oxoglutarate | cytosol | 1.4.1.3, 1.4.1.4 | (Phyllobacterium_sp._MAG_01__testmultiplegenomes.RAST.CDS.3448 or Phyllobacterium_sp._MAG_01__testmultiplegenomes.RAST.CDS.1484 or Phyllobacterium_sp._MAG_01__testmultiplegenomes.RAST.CDS.3992 or Phyllobacterium_sp._MAG_01__testmultiplegenomes.RAST.CDS.203) or Phyllobacterium_sp._MAG_01__testmultiplegenomes.RAST.CDS.3167 | -
L Aspartate 2 oxoglutarate aminotransferase | 2-Oxoglutarate + L-Aspartate ⇌ L-Glutamate + Oxaloacetate | cytosol | 2.6.1.1 | Phyllobacterium_sp._MAG_01__testmultiplegenomes.RAST.CDS.476 or (Phyllobacterium_sp._MAG_01__testmultiplegenomes.RAST.CDS.3836 or Phyllobacterium_sp._MAG_01__testmultiplegenomes.RAST.CDS.4192 or Phyllobacterium_sp._MAG_01__testmultiplegenomes.RAST.CDS.2901 or Phyllobacterium_sp._MAG_01__testmultiplegenomes.RAST.CDS.3723 or Phyllobacterium_sp._MAG_01__testmultiplegenomes.RAST.CDS.3945 or Phyllobacterium_sp._MAG_01__testmultiplegenomes.RAST.CDS.1314 or Phyllobacterium_sp._MAG_01__testmultiplegenomes.RAST.CDS.451 or Phyllobacterium_sp._MAG_01__testmultiplegenomes.RAST.CDS.3946 or Phyllobacterium_sp._MAG_01__testmultiplegenomes.RAST.CDS.2379 or Phyllobacterium_sp._MAG_01__testmultiplegenomes.RAST.CDS.3213 or Phyllobacterium_sp._MAG_01__testmultiplegenomes.RAST.CDS.358 or Phyllobacterium_sp._MAG_01__testmultiplegenomes.RAST.CDS.3242) | -
L Glutamate ammonia ligase ADP forming | ATP + Ammonium + L-Glutamate → ADP + Phosphate + H+ + L-Glutamine | cytosol | 6.3.1.2 | Phyllobacterium_sp._MAG_01__testmultiplegenomes.RAST.CDS.2586 or Phyllobacterium_sp._MAG_01__testmultiplegenomes.RAST.CDS.204 or Phyllobacterium_sp._MAG_01__testmultiplegenomes.RAST.CDS.3659 | -
L Glutamine amidohydrolase | H2O + L-Glutamine → Ammonium + L-Glutamate | cytosol | 3.5.1.2, 3.5.1.38, 6.3.5.4 | Phyllobacterium_sp._MAG_01__testmultiplegenomes.RAST.CDS.1304 or Phyllobacterium_sp._MAG_01__testmultiplegenomes.RAST.CDS.1620 | -
L glutamine D fructose 6 phosphate isomerase deaminating | L-Glutamine + D-Fructose 6-phosphate ⇌ L-Glutamate + D-Glucosamine 6-phosphate | cytosol | 2.6.1.16 | Phyllobacterium_sp._MAG_01__testmultiplegenomes.RAST.CDS.3674 | -
L aspartate L glutamine amido ligase AMP forming | ATP + H2O + L-Glutamine + L-Aspartate → 2 H+ + Diphosphate + AMP + L-Glutamate + L-Asparagine | cytosol | 6.3.5.4 | Phyllobacterium_sp._MAG_01__testmultiplegenomes.RAST.CDS.3293 | -

Genes: Phyllobacterium_sp._MAG_01__testmultiplegenomes.RAST.CDS.3167, Phyllobacterium_sp._MAG_01__testmultiplegenomes.RAST.CDS.203, Phyllobacterium_sp._MAG_01__testmultiplegenomes.RAST.CDS.3992, Phyllobacterium_sp._MAG_01__testmultiplegenomes.RAST.CDS.1484, Phyllobacterium_sp._MAG_01__testmultiplegenomes.RAST.CDS.3448, Phyllobacterium_sp._MAG_01__testmultiplegenomes.RAST.CDS.2586, Phyllobacterium_sp._MAG_01__testmultiplegenomes.RAST.CDS.204, Phyllobacterium_sp._MAG_01__testmultiplegenomes.RAST.CDS.3659, Phyllobacterium_sp._MAG_01__testmultiplegenomes.RAST.CDS.1304, Phyllobacterium_sp._MAG_01__testmultiplegenomes.RAST.CDS.1620, Phyllobacterium_sp._MAG_01__testmultiplegenomes.RAST.CDS.476, Phyllobacterium_sp._MAG_01__testmultiplegenomes.RAST.CDS.3836, Phyllobacterium_sp._MAG_01__testmultiplegenomes.RAST.CDS.4192, Phyllobacterium_sp._MAG_01__testmultiplegenomes.RAST.CDS.2901, Phyllobacterium_sp._MAG_01__testmultiplegenomes.RAST.CDS.3723, Phyllobacterium_sp._MAG_01__testmultiplegenomes.RAST.CDS.3945, Phyllobacterium_sp._MAG_01__testmultiplegenomes.RAST.CDS.1314, Phyllobacterium_sp._MAG_01__testmultiplegenomes.RAST.CDS.451, Phyllobacterium_sp._MAG_01__testmultiplegenomes.RAST.CDS.3946, Phyllobacterium_sp._MAG_01__testmultiplegenomes.RAST.CDS.2379, Phyllobacterium_sp._MAG_01__testmultiplegenomes.RAST.CDS.3213, Phyllobacterium_sp._MAG_01__testmultiplegenomes.RAST.CDS.358, Phyllobacterium_sp._MAG_01__testmultiplegenomes.RAST.CDS.3242, Phyllobacterium_sp._MAG_01__testmultiplegenomes.RAST.CDS.3508, Phyllobacterium_sp._MAG_01__testmultiplegenomes.RAST.CDS.677, Phyllobacterium_sp._MAG_01__testmultiplegenomes.RAST.CDS.3293, Phyllobacterium_sp._MAG_01__testmultiplegenomes.RAST.CDS.1789, Phyllobacterium_sp._MAG_01__testmultiplegenomes.RAST.CDS.3674, Phyllobacterium_sp._MAG_01__testmultiplegenomes.RAST.CDS.209